Streptomycin biosynthesis in Propionibacterium acnes HL096PA1
Subsystem of Path2Models BMID000000142434, a genome-scale metabolic model of Propionibacterium acnes HL096PA1. It holds 4 reactions and 4 genes.
The model assigns no subsystems; reactions are grouped by the KEGG pathway of their KEGG reaction, so a group may be only a fragment of its pathway. Arrows are two-way because the pipeline did not curate directions.

- H(+) + beta-D-glucose 6-phosphate(2-) + ADP ⇌ ATP + D-glucopyranose in the intracellular. ATP:D-glucose 6-phosphotransferase (EC 2.7.1.1, 2.7.1.2), encoded by PAGK_1405.
- H(+) + diphosphate(3-) + dTDP-alpha-D-glucose ⇌ H(+) + dTTP(3-) + alpha-D-glucose 1-phosphate(2-) in the intracellular. dTTP:alpha-D-glucose-1-phosphate thymidylyltransferase (EC 2.7.7.24, 2.7.7.33), encoded by PAGK_2197.
- beta-D-glucose 6-phosphate(2-) ⇌ alpha-D-glucose 1-phosphate(2-) in the intracellular. alpha-D-Glucose 1-phosphate 1,6-phosphomutase (EC 5.4.2.2, 5.4.2.5), encoded by PAGK_1048.
- H(+) + NADH(2-) + 2,4,6/3,5-pentahydroxycyclohexanone ⇌ myo-inositol + NAD(+) in the intracellular. myo-Inositol:NAD+ 2-oxidoreductase (EC 1.1.1.18), encoded by PAGK_0486.